Citrate cycle (TCA cycle) in Haemophilus influenzae
Subsystem of 727.972 (emmamglass/PATHGENN), a genome-scale metabolic model of Haemophilus influenzae. It holds 7 reactions and 13 genes.
The model file names no subsystems; reactions are grouped by the subsystem or pathway that their identifiers have in BiGG, VMH, KEGG or MetaCyc, so a group may be only a fragment of its pathway.
Gene identifiers with a prefix, such as hin:HI0834, appear to be sequence matches in KEGG and can belong to other species.

1. Complex_II (rxn30643_c), EC 1.3.5.1
   Succinate + Q ⇌ QH2 + Fumarate  (cytosol)
   Genes: hin:HI0834 or lhk:LHK_02418 or caba:SBC2_75270 or hpr:PARA_05120 or hiu:HIB_09680 or hiq:CGSHiGG_07670 or hin:HI0832

2. Fumarate Hydratase (rxn33856_c), EC 4.2.1.2
   L-Malate ⇌ H2O + Fumarate  (cytosol)
   Genes: hif:HIBPF_07650

3. Succinate Thiokinase (rxn28991_c), EC 6.2.1.5
   ATP + CoA + Succinate ⇌ ADP + Phosphate + Succinyl-CoA  (cytosol)
   Genes: hiu:HIB_13550 or hiz:R2866_1207

4. 2-oxoacid dehydrogenase family protein (rxn31235_c), EC 2.3.1.61
   Succinyl-CoA + Dihydrolipoamide-E ⇌ S-Succinyldihydrolipoamide-E + CoA  (cytosol)
   Genes: hif:HIBPF_05800

5. 2-oxoglutarate dehydrogenase E1 component, putative / oxoglutarate decarboxylase, putative / alpha-ketoglutaric dehydrogenase, putative (rxn31243_c), EC 1.2.4.2
   Enzyme N6-(lipoyl)lysine + 3-Carboxy-1-hydroxypropyl-ThPP ⇌ S-Succinyldihydrolipoamide-E + TPP  (cytosol)
   Genes: hif:HIBPF_05790

6. 2-Oxoglutarate Dehydrogenase E1 Component, Putative / Oxoglutarate Decarboxylase, Putative / Alpha-Ketoglutaric Dehydrogenase, Putative (rxn31217_c), EC 1.2.4.2
   2-Oxoglutarate + TPP + H+ → 3-Carboxy-1-hydroxypropyl-ThPP + CO2  (cytosol)
   Genes: hif:HIBPF_05790

7. Malate Dehydrogenase (Nad) (rxn34245_c), EC 1.1.1.299, 1.1.1.37
   L-Malate + NAD ⇌ NADH + Oxaloacetate + H+  (cytosol)
   Genes: hiu:HIB_13680

Genes: hin:HI0834, lhk:LHK_02418, caba:SBC2_75270, hpr:PARA_05120, hiu:HIB_09680, hiq:CGSHiGG_07670, hin:HI0832, hif:HIBPF_05790, hiu:HIB_13550, hiz:R2866_1207, hiu:HIB_13680, hif:HIBPF_05800, hif:HIBPF_07650